EMBL GEMs Clostridium celatum DSM 1785: Pentose phosphate pathway
Organism: Clostridium celatum DSM 1785
9 reactions and 9 genes.
The model file names no subsystems; reactions are grouped by the subsystem or pathway that their identifiers have in BiGG, VMH, KEGG or MetaCyc, so a group may be only a fragment of its pathway.

1. 2-dehydro-3-deoxy-phosphogluconate aldolase (EDA), EC 4.1.2.55
   2-Dehydro-3-deoxy-D-gluconate 6-phosphate => Glyceraldehyde 3-phosphate + Pyruvate  (cytosol)
   Genes: WP_005212201.1

2. Transaldolase (TALA), EC 2.2.1.2
   Glyceraldehyde 3-phosphate + Sedoheptulose 7-phosphate <=> D-Erythrose 4-phosphate + D-Fructose 6-phosphate  (cytosol)
   Genes: WP_005210669.1

3. Transketolase (TKT2), EC 2.2.1.1
   D-Erythrose 4-phosphate + D-Xylulose 5-phosphate <=> D-Fructose 6-phosphate + Glyceraldehyde 3-phosphate  (cytosol)
   Genes: WP_005212251.1 and WP_040419070.1

4. Transketolase (TKT1), EC 2.2.1.1
   Alpha-D-Ribose 5-phosphate + D-Xylulose 5-phosphate <=> Glyceraldehyde 3-phosphate + Sedoheptulose 7-phosphate  (cytosol)
   Genes: WP_005212251.1 and WP_040419070.1

5. Phosphofructokinase (s7p) (PFK_3), EC 2.7.1.11
   ATP + Sedoheptulose 7-phosphate => ADP + H+ + Sedoheptulose 1,7-bisphosphate  (cytosol)
   Genes: WP_005212150.1

6. Sedoheptulose-bisphosphatase (SBP), EC 3.1.3.37
   H2O + Sedoheptulose 1,7-bisphosphate => Phosphate + Sedoheptulose 7-phosphate  (cytosol)

7. Glucose 6 phosphate isomerase (G6PI), EC 5.3.1.9
   D-Glucose 6-phosphate <=> Beta D glucose 6 phosphate  (cytosol)
   Genes: WP_005216013.1

8. Ribose-5-phosphate isomerase (RPI), EC 5.3.1.6
   Alpha-D-Ribose 5-phosphate <=> D-Ribulose 5-phosphate  (cytosol)
   Genes: WP_005212389.1 or WP_005213754.1

9. Ribulose 5-phosphate 3-epimerase (RPE), EC 5.1.3.1
   D-Ribulose 5-phosphate <=> D-Xylulose 5-phosphate  (cytosol)
   Genes: WP_005213502.1

Genes: WP_005212201.1, WP_005216013.1, WP_005212150.1, WP_005213502.1, WP_005212389.1, WP_005213754.1, WP_005210669.1, WP_005212251.1, WP_040419070.1